One subsystem of KBase model GCF_000025085.1, a genome-scale metabolic model of Staphylococcus lugdunensis HKU09-01: 27 reactions and 31 genes.
The model file names no subsystems; reactions are grouped by the subsystem or pathway that their identifiers have in BiGG, VMH, KEGG or MetaCyc, so a group may be only a fragment of its pathway.

1. ATP:L-aspartate 4-phosphotransferase, EC 2.7.2.4
   ATP + L-Aspartate ⇌ ADP + 4-Phospho-L-aspartate  (cytosol)
   Genes: SLGD_RS07670 and SLGD_RS07240

2. L-Aspartate-4-semialdehyde:NADP+ oxidoreductase (phosphorylating), EC 1.2.1.11
   NADPH + H+ + 4-Phospho-L-aspartate → NADP + Phosphate + L-Aspartate4-semialdehyde  (cytosol)
   Genes: SLGD_RS07245

3. L-Homoserine:NAD+ oxidoreductase, EC 1.1.1.3
   NAD + L-Homoserine ⇌ NADH + H+ + L-Aspartate4-semialdehyde  (cytosol)
   Genes: SLGD_RS07665

4. L-Homoserine:NADP+ oxidoreductase, EC 1.1.1.3
   NADP + L-Homoserine ⇌ NADPH + H+ + L-Aspartate4-semialdehyde  (cytosol)
   Genes: SLGD_RS07665

5. ATP:(R)-glycerate 3-phosphotransferase, EC 2.7.1.31
   ATP + Glycerate ⇌ ADP + H+ + 3-Phosphoglycerate  (cytosol)
   Genes: SLGD_RS10235 and SLGD_RS02780

6. 3-Phospho-D-glycerate:NAD+ 2-oxidoreductase, EC 1.1.1.95
   NAD + 3-Phosphoglycerate ⇌ NADH + H+ + 3-Phosphonooxypyruvate  (cytosol)
   Genes: SLGD_RS05880

7. 3-Phosphoserine:2-oxoglutarate aminotransferase, EC 2.6.1.52
   2-Oxoglutarate + phosphoserine ⇌ L-Glutamate + 3-Phosphonooxypyruvate  (cytosol)
   Genes: SLGD_RS05885

8. D-Glycerate:NADP+ 2-oxidoreductase, EC 1.1.1.79, 1.1.1.81
   NADP + Glycerate ⇌ NADPH + H+ + Hydroxypyruvate  (cytosol)
   Genes: SLGD_RS03520 and SLGD_RS09520

9. D-Glycerate:NAD+ 2-oxidoreductase, EC 1.1.1.26, 1.1.1.29, 1.1.1.81
   NAD + Glycerate ⇌ NADH + H+ + Hydroxypyruvate  (cytosol)
   Genes: SLGD_RS03520 and SLGD_RS09520

10. ATP:L-homoserine O-phosphotransferase, EC 2.7.1.39
   ATP + L-Homoserine ⇌ ADP + H+ + O-Phospho-L-homoserine  (cytosol)
   Genes: SLGD_RS07655

11. O-phospho-L-homoserine phosphate-lyase (adding water;L-threonine-forming), EC 4.2.3.1, 4.2.99.2
   H2O + O-Phospho-L-homoserine → Phosphate + L-Threonine  (cytosol)
   Genes: SLGD_RS07660

12. L-threonine ammonia-lyase (2-oxobutanoate-forming), EC 4.3.1.19
   L-Threonine → NH3 + 2-Oxobutyrate  (cytosol)
   Genes: SLGD_RS11410 or SLGD_RS04670

13. L-Threonine:NAD+ oxidoreductase, EC 1.1.1.103
   NAD + L-Threonine ⇌ NADH + H+ + L-2-Amino-acetoacetate  (cytosol)
   Genes: SLGD_RS11425

14. Acetyl-CoA:glycine C-acetyltransferase, EC 2.3.1.29
   Acetyl-CoA + Glycine ⇌ CoA + L-2-Amino-acetoacetate  (cytosol)
   Genes: SLGD_RS11450

15. L-threonine acetaldehyde-lyase (glycine-forming), EC 4.1.2.5
   L-Threonine ⇌ Glycine + Acetaldehyde  (cytosol)
   Genes: SLGD_RS07725

16. 5,10-Methylenetetrahydrofolate:glycine hydroxymethyltransferase, EC 2.1.2.1
   H2O + Glycine + 5-10-Methylenetetrahydrofolate ⇌ L-Serine + Tetrahydrofolate  (cytosol)
   Genes: SLGD_RS04425

17. L-serine ammonia-lyase, EC 4.2.1.13, 4.3.1.17, 4.3.1.19
   L-Serine → NH3 + Pyruvate  (cytosol)
   Genes: SLGD_RS02265 and SLGD_RS02270

18. L-serine hydro-lyase [adding 1-C-(indol-3-yl)glycerol 3-phosphate; L-tryptophan and glyceraldehyde-3-phosphate-forming], EC 4.2.1.20
   L-Serine + Indoleglycerol phosphate → H2O + L-Tryptophan + Glyceraldehyde3-phosphate  (cytosol)
   Genes: SLGD_RS07165 and SLGD_RS07170

19. S-aminomethyldihydrolipoylprotein:(6S)-tetrahydrofolate aminomethyltransferase (ammonia-forming), EC 2.1.2.10
   Tetrahydrofolate + S-Aminomethyldihydrolipoylprotein → NH3 + 5-10-Methylenetetrahydrofolate + Dihydrolipolprotein  (cytosol)
   Genes: SLGD_RS06710 and SLGD_RS09885

20. dihydrolipoylprotein:NAD+ oxidoreductase, EC 1.8.1.4
   NAD + Dihydrolipolprotein ⇌ NADH + H+ + Lipoylprotein  (cytosol)
   Genes: SLGD_RS09885 or (SLGD_RS06720 and SLGD_RS09885 and SLGD_RS06715)

21. glycine:lipoylprotein oxidoreductase (decarboxylating and acceptor-aminomethylating), EC 1.4.4.2
   Glycine + H+ + Lipoylprotein → CO2 + S-Aminomethyldihydrolipoylprotein  (cytosol)
   Genes: SLGD_RS06720 or SLGD_RS06715

22. glycine:oxygen oxidoreductase (deaminating), EC 1.4.3.19, 1.4.3.2, 1.4.3.3
   H2O + O2 + Glycine → NH3 + H2O2 + Glyoxalate  (cytosol)
   Genes: SLGD_RS02405

23. O-phospho-L-serine phosphohydrolase, EC 3.1.3.3
   H2O + phosphoserine → Phosphate + L-Serine  (cytosol)
   Genes: SLGD_RS05875

24. L-cystathionine cysteine-lyase (deaminating; 2-oxobutanoate-forming), EC 4.4.1.1
   H2O + Cystathionine → NH3 + L-Cysteine + 2-Oxobutyrate  (cytosol)
   Genes: SLGD_RS12025

25. choline dehydrogenase, EC 1.1.1.1
   NAD + Choline ⇌ NADH + H+ + Betaine aldehyde  (cytosol)
   Genes: SLGD_RS01800

26. p-cumic alcohol:NAD+ oxidoreductase, EC 1.2.1.8
   H2O + NAD + Betaine aldehyde → NADH + 2 H+ + BET  (cytosol)
   Genes: SLGD_RS01795

27. p-Cumic alcohol:NADP+ oxidoreductase, EC 1.2.1.8
   H2O + NADP + Betaine aldehyde → NADPH + 2 H+ + BET  (cytosol)
   Genes: SLGD_RS01795

Genes: SLGD_RS01795, SLGD_RS02265, SLGD_RS02270, SLGD_RS09885, SLGD_RS06720, SLGD_RS06715, SLGD_RS07670, SLGD_RS07240, SLGD_RS10235, SLGD_RS02780, SLGD_RS04425, SLGD_RS02405, SLGD_RS07665, SLGD_RS07245, SLGD_RS11410, SLGD_RS04670, SLGD_RS03520, SLGD_RS09520, SLGD_RS07655, SLGD_RS05875, SLGD_RS07660, SLGD_RS05880, SLGD_RS06710, SLGD_RS11425, SLGD_RS12025, SLGD_RS07725, SLGD_RS01800, SLGD_RS07165, SLGD_RS07170, SLGD_RS11450, SLGD_RS05885

Subsystem: Glycine, serine and threonine metabolism